One subsystem of AGORA2 Salmonella enterica subsp enterica serovar Enteritidis str 78 1757, a genome-scale metabolic model of Salmonella enterica subsp enterica serovar Enteritidis str 78 1757, version 2.01: 16 reactions and 16 genes.

reaction | equation | compartment | EC | gene rule | PMID
N-Acetylglucosamine Kinase | N-acetyl-D-glucosamine + ATP => N-acetyl-D-glucosamine 6-phosphate(2-) + ADP + H+ | cytosol | 2.7.1.59 | - | -
N-Acetylglucosamine-6-Phosphate Deacetylase | N-acetyl-D-glucosamine 6-phosphate(2-) + H2O => Acetate + D-Glucosamine 6-phosphate | cytosol | 3.5.1.25 | SEEE1757_RS45690 | -
Glucosamine-6-Phosphate Deaminase | D-Glucosamine 6-phosphate + H2O => D-Fructose 6-phosphate + Ammonium | cytosol | 3.5.99.6 | SEEE1757_RS45695 | -
Glutamine-Fructose-6-Phosphate Transaminase | D-Fructose 6-phosphate + L-glutamine => D-Glucosamine 6-phosphate + L-glutamate | cytosol | 2.6.1.16 | 926036.3.3357.peg or 926036.3.671.peg | -
N-acetylmannosamine 6-phosphate epimerase | N-acetyl-D-mannosamine 6-phosphate(2-) <=> N-acetyl-D-glucosamine 6-phosphate(2-) | cytosol | 5.1.3.9 | SEEE1757_RS31655 or SEEE1757_RS33290 | -
N-Acetylneuraminate lyase | N-acetylneuraminate => N-acetyl-D-mannosamine + Pyruvate | cytosol | 4.1.3.3 | SEEE1757_RS31665 | -
N-Acetyl-D-Mannosamine Kinase | N-acetyl-D-mannosamine + ATP => N-acetyl-D-mannosamine 6-phosphate(2-) + ADP + H+ | cytosol | 2.7.1.60 | SEEE1757_RS31650 | -
UDP-N-acetyl-D-glucosamine 2-epimerase (Hydrolysis) | H2O + UDP-N-acetyl-alpha-D-glucosamine(2-) <=> N-acetyl-D-mannosamine + H+ + UDP | cytosol | 3.2.1.183, 5.1.3.14, 5.1.3.7 | SEEE1757_RS26400 | -
CDPglucose 4,6-hydro-lyase | CDPglucose => CDP-4-dehydro-6-deoxy-D-glucose + H2O | cytosol | 4.2.1.45 | SEEE1757_RS38515 | -
Hexokinase (D-Glucosamine:ATP) | ATP + D-Glucosamine => ADP + D-Glucosamine 6-phosphate + H+ | cytosol | 2.7.1.1, 2.7.1.8 | - | -
UDP-N-Acetylglucosamine Diphosphorylase | N-Acetyl-D-glucosamine 1-phosphate + H+ + UTP => Diphosphate + UDP-N-acetyl-alpha-D-glucosamine(2-) | cytosol | 2.7.7.23 | 926036.3.3356_5_4.peg | -
UDP-N-acetylglucosamine 2-epimerase | UDP-N-acetyl-alpha-D-glucosamine(2-) <=> UDP-N-acetyl-D-mannosamine | cytosol | 5.1.3.14 | SEEE1757_RS26400 | -
UDP-N-acetyl-D-mannosamine oxidoreductase | H2O + 2 NAD+ + UDP-N-acetyl-D-mannosamine => 3 H+ + 2 NADH + UDP-N-acetyl-D-mannosaminouronate | cytosol | 1.1.1.336 | SEEE1757_RS26395 | -
UDP-N-Acetylglucosamine 4-Epimerase | UDP-N-acetyl-alpha-D-glucosamine(2-) <=> UDP-N-acetyl-D-galactosamine(2-) | cytosol | 5.1.3.7 | SEEE1757_RS31985 or (SEEE1757_RS38505 or SEEE1757_RS31985) | -
UDP-N-acetylglucosamine acyltransferase | (R)-3-Hydroxytetradecanoyl-[acyl-carrier protein] + UDP-N-acetyl-alpha-D-glucosamine(2-) <=> acyl carrier protein + UDP-3-O-(3-hydroxytetradecanoyl)-N-acetylglucosamine | cytosol | 2.3.1.129 | SEEE1757_RS39805 | -
UDP-N-acetylglucosamine 1-carboxyvinyltransferase (EC 2.5.1.7) | Phosphoenolpyruvate + UDP-N-acetyl-alpha-D-glucosamine(2-) <=> phosphate + UDP-N-acetyl-3-O-(1-carboxyvinyl)-D-glucosamine | cytosol | 2.5.1.7 | SEEE1757_RS31505 | -

Subsystem: Aminosugar metabolism